Glutamate metabolism in an organism or community that the file does not name
Subsystem of R_gnavus (behzadk/ParaGEM), a genome-scale metabolic model of an organism or community that the file does not name. It holds 5 reactions and 6 genes.
The model file names no subsystems; reactions are grouped by the subsystem or pathway that their identifiers have in BiGG, VMH, KEGG or MetaCyc, so a group may be only a fragment of its pathway.

reaction | equation | compartment | EC | gene rule | PMID
GLUNpp: Glutaminase | L-Glutamine + H2O => L-Glutamate + Ammonium | periplasm | 6.3.5.5 | EDN78826_1 | -
GLNS: Glutamine synthetase | ATP + L-Glutamate + Ammonium => ADP + L-Glutamine + H+ + Phosphate | cytosol | 6.3.1.2 | EDN78320_1 or EDN78544_1 | -
GLUN: Glutaminase | L-Glutamine + H2O => L-Glutamate + Ammonium | cytosol | 6.3.5.5 | EDN78826_1 | -
GLUDy: Glutamate dehydrogenase (NADP) | L-Glutamate + H2O + NADP+ <=> 2-Oxoglutarate + H+ + NADPH + Ammonium | cytosol | 1.4.1.4 | EDN79290_1 | - Closed in the default model.
GLUSy: Glutamate synthase (NADPH) | 2-Oxoglutarate + L-Glutamine + H+ + NADPH => 2 L-Glutamate + NADP+ | cytosol | 1.4.1.13 | EDN78542_1 and EDN78543_1 | -